One subsystem of AGORA2 Proteus mirabilis PR03, a genome-scale metabolic model of Proteus mirabilis PR03, version 2.01: 15 reactions and 19 genes.
Reactions are grouped by the subsystem they have in other AGORA2 strains.

1. Erythrose 4-phosphate dehydrogenase, EC 1.2.1.72
   D-Erythrose 4-phosphate + H2O + NAD+ <=> 4-Phospho-D-erythronate + 2 H+ + NADH  (cytoplasm)
   Genes: 1279010.3.3026.peg

2. Erythronate 4-phosphate (4per) dehydrogenase, EC 1.1.1.290
   4-Phospho-D-erythronate + NAD+ <=> H+ + NADH + 2-Oxo-3-hydroxy-4-phosphobutanoate  (cytoplasm)
   Genes: 1279010.3.3462_3.peg or 1279010.3.858_4.peg or 1279010.3.909_4.peg

3. O-Phospho-4-hydroxy-L-threonine:2-oxoglutarate aminotransferase, EC 2.6.1.52
   L-glutamate + 2-Oxo-3-hydroxy-4-phosphobutanoate <=> 2-Oxoglutarate + O-Phospho-4-hydroxy-L-threonine  (cytoplasm)
   Genes: 1279010.3.378.peg

4. 4-Hydroxy-L-threonine synthase, EC 4.2.3.1
   H2O + O-Phospho-4-hydroxy-L-threonine => 4-Hydroxy-L-threonine + phosphate  (cytoplasm)
   Genes: G420_RS0107790 or WP_004245220.1

5. NAD-dependent threonine 4-phosphate dehydrogenase, EC 1.1.1.262
   NAD+ + O-Phospho-4-hydroxy-L-threonine <=> 2-Amino-3-oxo-4-phosphonooxybutyrate + H+ + NADH  (cytoplasm)
   Genes: 1279010.3.2068_6.peg

6. 4-hydroxythreonine-4-phosphate dehydrogenase, EC 1.1.1.262
   2-Amino-3-oxo-4-phosphonooxybutyrate + H+ => 3-Amino-2-oxopropyl phosphate + CO2  (cytoplasm)
   Genes: G420_RS0110480

7. pyridoxine 5-phosphate synthase, EC 2.6.99.2
   3-Amino-2-oxopropyl phosphate + 1-deoxy-D-xylulose 5-phosphate => 2 H2O + H+ + Pyridoxine 5-phosphate + phosphate  (cytoplasm)
   Genes: 1279010.3.534.peg

8. Pyridoxine 5-Phosphate Oxidase, EC 1.4.3.5
   O2 + Pyridoxine 5-phosphate => Hydrogen peroxide + Pyridoxal 5-phosphate  (cytoplasm)
   Genes: 1279010.3.72.peg

9. Pyridoxal 5-Phosphate Phosphatase, EC 3.1.3.74
   H2O + Pyridoxal 5-phosphate => phosphate + Pyridoxal  (cytoplasm)
   Genes: 1279010.3.2835_16.peg

10. Pyridoxal Kinase, EC 2.7.1.35
   ATP + Pyridoxal => ADP + H+ + Pyridoxal 5-phosphate  (cytoplasm)
   Genes: 1279010.3.74_11.peg

11. pyridoxine 5-phosphate oxidase (anaerboic, EC 1.4.3.5
   NAD+ + Pyridoxine 5-phosphate => H+ + NADH + Pyridoxal 5-phosphate  (cytoplasm)

12. 4-(phosphonooxy)threonine:NAD oxidoreductase
   NAD+ + O-Phospho-4-hydroxy-L-threonine <=> 3-Amino-2-oxopropyl phosphate + CO2 + NADH  (cytoplasm)
   Genes: G420_RS0110480

13. Pyridoxamine Kinase, EC 2.7.1.35
   ATP + Pyridoxamine => ADP + H+ + Pyridoxamine 5-phosphate  (cytoplasm)
   Genes: WP_004248153.1 or G420_RS0100370 or G420_RS0107785 or WP_026164639.1

14. Pyridoxamine 5-Phosphate Oxidase, EC 1.4.3.5
   H2O + O2 + Pyridoxamine 5-phosphate => Hydrogen peroxide + Ammonium + Pyridoxal 5-phosphate  (cytoplasm)
   Genes: G420_RS0100360 or WP_017827723.1

15. Pyridoxine Kinase, EC 2.7.1.35
   ATP + Pyridoxine => ADP + H+ + Pyridoxine 5-phosphate  (cytoplasm)
   Genes: WP_004248153.1 or G420_RS0100370 or WP_026164639.1 or G420_RS0107785

Genes: G420_RS0107790, WP_004245220.1, G420_RS0110480, 1279010.3.3026.peg, 1279010.3.378.peg, 1279010.3.72.peg, 1279010.3.534.peg, 1279010.3.3462_3.peg, 1279010.3.858_4.peg, 1279010.3.909_4.peg, 1279010.3.2068_6.peg, G420_RS0100360, WP_017827723.1, WP_004248153.1, G420_RS0100370, G420_RS0107785, WP_026164639.1, 1279010.3.74_11.peg, 1279010.3.2835_16.peg

Subsystem: Vitamin B6 metabolism